filtered-Reactions.tbl (DriesClose/Validation-PaRMMoSaHN): L-isoleucine degradation II
Organism: an organism or community that the file does not name
20 reactions and 6 genes.

- NAD + Ethanol ⇌ H+ + NADH + Acetaldehyde in the cytosol. Ethanol:NAD+ oxidoreductase (EC 1.1.1.1), encoded by EABAIN_11850. KEGG R00754; MetaNetX MNXR95725.
- NAD + Glycerol ⇌ H+ + NADH + D-Glyceraldehyde in the cytosol. Glycerol:NAD+ oxidoreductase (EC 1.1.1.1), encoded by EABAIN_01540 or EABAIN_01890 or EABAIN_06590 or EABAIN_10490 or EABAIN_11850. KEGG R01036; MetaNetX MNXR95709.
- 2-Oxoglutarate + L-Leucine ⇌ L-Glutamate + 4MOP in the cytosol. L-Leucine:2-oxoglutarate aminotransferase (EC 2.6.1.42), encoded by EABAIN_06920. KEGG R01090; MetaNetX MNXR96229.
- 2-Oxoglutarate + L-Valine ⇌ L-Glutamate + 3-Methyl-2-oxobutanoate in the cytosol. L-Valine:2-oxoglutarate aminotransferase (EC 2.6.1.42), encoded by EABAIN_06920. KEGG R01214; MetaNetX MNXR96230.
- 2-Oxoglutarate + L-Isoleucine ⇌ L-Glutamate + 3MOP in the cytosol. L-Isoleucine:2-oxoglutarate aminotransferase (EC 2.6.1.42), encoded by EABAIN_06920. KEGG R02199; MetaNetX MNXR96228.
- NAD + Retinol ⇌ H+ + NADH + Retinal in the cytosol. Retinol:NAD+ oxidoreductase (EC 1.1.1.1), encoded by EABAIN_11850. KEGG R02124; MetaNetX MNXR103439.
- H+ + NADH + Propanal ⇌ NAD + Optal in the cytosol. Propane-1,3-diol:NAD+ 1-oxidoreductase (EC 1.1.1.1), encoded by EABAIN_11850. KEGG R02377; MetaNetX MNXR95727.
- NAD + 2-phenylethanol ⇌ H+ + NADH + alpha-Tolualdehyde in the cytosol. Phenylethylalcohol:NAD+ oxidoreductase (EC 1.1.1.1), encoded by EABAIN_11850. KEGG R02611; MetaNetX MNXR95722.
- NAD + Tyrosol ⇌ H+ + NADH + 4-Hydroxyphenylacetaldehyde in the cytosol. 4-Hydroxyphenylethanol:NAD+ oxidoreductase (EC 1.1.1.1), encoded by EABAIN_11850. KEGG R04304; MetaNetX MNXR108795.
- NAD + 5beta-Cholestane-3alpha,7alpha,26-triol ⇌ H+ + NADH + 3alpha,7alpha-Dihydroxy-5beta-cholestan-26-al in the cytosol. rxn03282 (EC 1.1.1.1), encoded by EABAIN_11850. KEGG R04805; MetaNetX MNXR109129.
- NAD + 3,4-Dihydroxyphenylethyleneglycol ⇌ H+ + NADH + 3,4-Dihydroxymandelaldehyde in the cytosol. 3,4-Dihydroxyphenylethyleneglycol:NAD+ oxidoreductase (EC 1.1.1.1), encoded by EABAIN_11850. KEGG R04880; MetaNetX MNXR94833.
- NAD + Isoamyl alcohol ⇌ H+ + NADH + 3-Methylbutanal in the cytosol. 3-Methylbutanol:NAD(P) oxidoreductase (EC 1.1.1.1), encoded by EABAIN_11850. MetaNetX MNXR95720.
- NAD + 1-Naphthalenemethanol ⇌ H+ + NADH + 1-Naphthaldehyde in the cytosol. 1-hydroxymethylnaphthalene:NAD+ oxidoreductase (EC 1.1.1.1), encoded by EABAIN_11850. KEGG R06917; MetaNetX MNXR110642.
- NAD + (2-Naphthyl)methanol ⇌ H+ + NADH + 2-Naphthaldehyde in the cytosol. (2-naphthyl)methanol:NAD+ oxidoreductase (EC 1.1.1.1), encoded by EABAIN_11850. KEGG R06927; MetaNetX MNXR110652.
- H+ + NADH + Chloral hydrate → H2O + NAD + Trichloroethanol in the cytosol. Trichloroethanol:NAD+ oxidoreductase (EC 1.1.1.1), encoded by EABAIN_11850. KEGG R07105; MetaNetX MNXR110813.
- H+ + NADH + Aldophosphamide ⇌ NAD + Alcophosphamide in the cytosol. alcophosphamide:NAD+ oxidoreductase (EC 1.1.1.1), encoded by EABAIN_11850. KEGG R08281; MetaNetX MNXR111836.
- NAD + 2-Phenyl-1,3-propanediol monocarbamate ⇌ H+ + NADH + 3-Carbamoyl-2-phenylpropionaldehyde in the cytosol. 2-phenyl-1,3-propanediol monocarbamate:NAD+ oxidoreductase (EC 1.1.1.1), encoded by EABAIN_11850. KEGG R08306; MetaNetX MNXR111858.
- NAD + 4-Hydroxy-5-phenyltetrahydro-1,3-oxazin-2-one ⇌ H+ + NADH + 5-Phenyl-1,3-oxazinane-2,4-dione in the cytosol. 4-hydroxy-5-phenyltetrahydro-1,3-oxazin-2-one:NAD+ oxidoreductase (EC 1.1.1.1), encoded by EABAIN_11850. KEGG R08310; MetaNetX MNXR111862.
- NAD + trans-3-Chloro-2-propene-1-ol ⇌ H+ + NADH + 3-Chloroallyl aldehyde in the cytosol. trans-3-Chloro-2-propene-1-ol:NAD+ oxidoreductase (EC 1.1.1.1), encoded by EABAIN_11850. KEGG R05233; MetaNetX MNXR109409.
- NAD + cis-3-Chloro-2-propene-1-ol ⇌ H+ + NADH + cis-3-Chloroallyl aldehyde in the cytosol. cis-3-Chloro-2-propene-1-ol:NAD+ oxidoreductase (EC 1.1.1.1), encoded by EABAIN_11850. KEGG R05234; MetaNetX MNXR109410.

Genes: EABAIN_11850, EABAIN_01540, EABAIN_01890, EABAIN_06590, EABAIN_10490, EABAIN_06920